One subsystem of Path2Models BMID000000140807, a genome-scale metabolic model of Staphylococcus aureus (strain N315): 6 reactions and 6 genes.
The model assigns no subsystems; reactions are grouped by the KEGG pathway of their KEGG reaction, so a group may be only a fragment of its pathway. Arrows are two-way because the pipeline did not curate directions.

1. R07765, EC 1.3.1.93
   H(+) + NADH(2-) + (2E)-Octadecenoyl-[acp] <=> Octadecanoyl-[acyl-carrier protein] + NAD(+)  (intracellular)
   Genes: SA0869

2. R07764, EC 4.2.1.134
   H2O + (2E)-Octadecenoyl-[acp] <=> 3-Hydroxyoctadecanoyl-[acp]  (intracellular)
   Genes: SA1901

3. R07763, EC 1.1.1.100
   H(+) + 3-Oxostearoyl-[acp] + NADPH <=> 3-Hydroxyoctadecanoyl-[acp] + NADP(+)  (intracellular)
   Genes: SA1074 or SA1123

4. R07759, EC 1.1.1.-, 1.1.1.211, 1.1.1.330
   H(+) + 3-oxooctadecanoyl-CoA(4-) + NADPH <=> 3-hydroxyoctadecanoyl-CoA(4-) + NADP(+)  (intracellular)
   Genes: SA1074 or SA1123

5. R07762, EC 2.3.1.179, 2.3.1.199, 2.3.1.41
   CO(2) + 3-Oxostearoyl-[acp] + holo-[acyl-carrier protein] <=> carboxyacetyl-[acyl-carrier protein] + palmitoyl-[acyl-carrier protein]  (intracellular)
   Genes: SA0843

6. Palmitoyl-CoA hydrolase, EC 3.1.2.2, 3.1.2.22
   H2O + palmitoyl-CoA <=> H(+) + palmitate + CoA  (intracellular)
   Genes: SA0226

Genes: SA0869, SA1901, SA0843, SA1074, SA1123, SA0226

Subsystem: Biosynthesis of unsaturated fatty acids